Organism: Homo sapiens
Category: Metabolic

Description
A triglyceride (TG, triacylglycerol, TAG, or triacylglyceride) is an ester derived from glycerol and three fatty acids. Triglycerides are the main constituents of body fat in humans and other animals, as well as vegetable fat. They are also present in the blood to enable the bidirectional transference of adipose fat and blood glucose from the liver, and are a major component of human skin oils. (Wikipedia) De novo biosynthesis of triglycerides is also known as the phosphatidic acid pathway, and it is mainly associated with the liver and adipose tissue. All membrane-localized enzymes are coloured dark green in the image. First, dihydroxyacetone phosphate (or glycerone phosphate) from glycolysis is used by the cytosolic enzyme glycerol-3-phosphate dehydrogenase [NAD(+)] to synthesize sn-glycerol 3-phosphate. Second, the mitochondrial outer membrane enzyme glycerol-3-phosphate acyltransferase esterifies an acyl-group to the sn-1 position of sn-glycerol 3-phosphate to form 1-acyl-sn-glycerol 3-phosphate (lysophosphatidic acid or LPA). The next three steps are localized to the endoplasmic reticulum membrane. The enzyme 1-acyl-sn-glycerol-3-phosphate acyltransferase converts LPA into phosphatidic acid (1,2-diacyl-sn-glycerol 3-phosphate) by esterifying an acyl-group to the sn-2 position of the glycerol backbone. Next, magnesium-dependent phosphatidate phosphatase catalyzes the conversion of phosphatidic acid into diacylglycerol. Last, the enzyme diacylglycerol O-acyltransferase synthesizes triacylglycerol from diacylglycerol and a fatty acyl-CoA.

Steps
1. NADH + Dihydroxyacetone phosphate + Hydrogen Ion => NAD + Glycerol 3-phosphate; catalysed by Glycerol-3-phosphate dehydrogenase [NAD(+)], cytoplasmic (GPD1)
2. Tetracosanoyl-CoA + Glycerol 3-phosphate => Coenzyme A + LPA(24:0/0:0); catalysed by Glycerol-3-phosphate acyltransferase 1, mitochondrial (GPAM)
3. Docosanoyl-CoA + LPA(24:0/0:0) => Coenzyme A + PA(24:0/22:0); catalysed by 1-acyl-sn-glycerol-3-phosphate acyltransferase alpha (AGPAT1)
4. Water + PA(24:0/22:0) => DG(24:0/22:0/0:0) + Phosphate; catalysed by Phosphatidate phosphatase LPIN1 (LPIN1)
5. DG(24:0/22:0/0:0) + Osbondoyl-CoA => Coenzyme A + TG(24:0/22:0/22:5(4Z,7Z,10Z,13Z,16Z)); catalysed by Diacylglycerol O-acyltransferase 1 (DGAT1)

Linked pathways
Glycolysis via Dihydroxyacetone phosphate

Proteins
Glycerol-3-phosphate acyltransferase 1, mitochondrial (GPAM, Q9HCL2); Glycerol-3-phosphate dehydrogenase [NAD(+)], cytoplasmic (GPD1, P21695); 1-acyl-sn-glycerol-3-phosphate acyltransferase alpha (AGPAT1, Q99943); Diacylglycerol O-acyltransferase 1 (DGAT1, O75907); Phosphatidate phosphatase LPIN1 (LPIN1, Q14693)

Metabolites
Coenzyme A; DG(24:0/22:0/0:0); Dihydroxyacetone phosphate; Docosanoyl-CoA; Glycerol 3-phosphate; Hydrogen Ion; LPA(24:0/0:0); NAD; NADH; Osbondoyl-CoA; PA(24:0/22:0); Phosphate; TG(24:0/22:0/22:5(4Z,7Z,10Z,13Z,16Z)); Tetracosanoyl-CoA; Water

References
PMID 18238778, PMID 21873652, PMID 16214399, PMID 8944226, PMID 24549054, PMID 7772607, PMID 14702039, PMID 17974005

Pathway: De Novo Triacylglycerol Biosynthesis TG(24:0/22:0/22:5(4Z,7Z,10Z,13Z,16Z)) (SMP0020191, PW021066)